melatonin degradation II in an organism or community that the file does not name
Subsystem of Mada106 (Talon-Jost/SynCom), a genome-scale metabolic model of an organism or community that the file does not name. It holds 18 reactions and 1 gene.

1. Tryptamine:oxygen oxidoreductase(deaminating)(flavin-containing), EC 1.4.3.4, 1.4.3.9
   H2O + O2 + Tryptamine -> H2O2 + NH3 + Indoleacetaldehyde  (cytosol)
   Genes: gnl_DSMZ_unitig_0_quiver_consensus_1225161_1226444
   KEGG R02173; MetaNetX MNXR104952

2. Tyramine:oxygen oxidoreductase(deaminating)(flavin-containing), EC 1.4.3.4, 1.4.3.9
   H2O + O2 + Tyramine -> H2O2 + NH3 + 4-Hydroxyphenylacetaldehyde  (cytosol)
   Genes: gnl_DSMZ_unitig_0_quiver_consensus_1225161_1226444
   KEGG R02382; MetaNetX MNXR104996

3. Aminoacetone:oxygen oxidoreductase(deaminating)(flavin-containing), EC 1.4.3.4, 1.4.3.9
   H2O + O2 + Aminoacetone -> H2O2 + NH3 + 2-Oxopropanal  (cytosol)
   Genes: gnl_DSMZ_unitig_0_quiver_consensus_1225161_1226444
   KEGG R02529; MetaNetX MNXR95149

4. 4-[(1R)-2-Amino-1-hydroxyethyl]-1,2-benzenediol:oxygen oxidoreductase(deaminating)(flavin-containing), EC 1.4.3.4, 1.4.3.9
   H2O + O2 + Arterenol -> H2O2 + NH3 + 3,4-Dihydroxymandelaldehyde  (cytosol)
   Genes: gnl_DSMZ_unitig_0_quiver_consensus_1225161_1226444
   KEGG R02532; MetaNetX MNXR94988

5. Phenethylamine:oxygen oxidoreductase (deaminating), EC 1.4.3.4, 1.4.3.9
   H2O + O2 + Phenethylamine -> H2O2 + NH3 + alpha-Tolualdehyde  (cytosol)
   Genes: gnl_DSMZ_unitig_0_quiver_consensus_1225161_1226444
   KEGG R02613; MetaNetX MNXR102461

6. 5-Hydroxytryptamine:oxygen oxidoreductase(deaminating)(flavin-containing), EC 1.4.3.4, 1.4.3.9
   H2O + O2 + Serotonin -> H2O2 + NH3 + 5-Hydroxyindoleacetaldehyde  (cytosol)
   Genes: gnl_DSMZ_unitig_0_quiver_consensus_1225161_1226444
   KEGG R02908; MetaNetX MNXR95082

7. 4-[(1R)-1-Hydroxy-2-(methylamino)ethyl]-1,2-benzenediol:oxygen oxidoreductase(deaminating)(flavin-containing), EC 1.4.3.4, 1.4.3.9
   H2O + O2 + L-Adrenaline -> H2O2 + Methanamine + 3,4-Dihydroxymandelaldehyde  (cytosol)
   Genes: gnl_DSMZ_unitig_0_quiver_consensus_1225161_1226444
   KEGG R02919; MetaNetX MNXR107825

8. N-Acetylputrescine:oxygen oxidoreductase(deaminating)(flavin-containing), EC 1.4.3.4, 1.4.3.9
   H2O + O2 + N-Acetylputrescine -> H2O2 + NH3 + N4-Acetylaminobutanal  (cytosol)
   Genes: gnl_DSMZ_unitig_0_quiver_consensus_1225161_1226444
   KEGG R04025; MetaNetX MNXR95900

9. 4-(2-Aminoethyl)-1,2-benzenediol:oxygen oxidoreductase(deaminating)(flavin-containing), EC 1.4.3.4, 1.4.3.9
   H2O + O2 + Dopamine -> H2O2 + NH3 + Protocatechuatealdehyde  (cytosol)
   Genes: gnl_DSMZ_unitig_0_quiver_consensus_1225161_1226444
   KEGG R04300; MetaNetX MNXR94989

10. N-Methylhistamine:oxygen oxidoreductase (deaminating) (copper-containing), EC 1.4.3.4, 1.4.3.9
   H2O + O2 + 3-Methylhistamine -> H2O2 + NH3 + Methylimidazoleacetaldehyde  (cytosol)
   Genes: gnl_DSMZ_unitig_0_quiver_consensus_1225161_1226444
   KEGG R04674; MetaNetX MNXR109037

11. 3-Methoxytyramine:oxygen oxidoreductase (deaminating) (copper-containing), EC 1.4.3.4, 1.4.3.9
   H2O + O2 + 3-Methoxytyramine -> H2O2 + NH3 + 3-Methoxy-4-hydroxyphenylacetaldehyde  (cytosol)
   Genes: gnl_DSMZ_unitig_0_quiver_consensus_1225161_1226444
   KEGG R04890; MetaNetX MNXR94931

12. L-Normetanephrine:oxygen oxidoreductase (deaminating) (copper-containing), EC 1.4.3.4, 1.4.3.9
   H2O + O2 + L-Normetanephrine -> H2O2 + NH3 + 3-Methoxy-4-hydroxyphenylglycolaldehyde  (cytosol)
   Genes: gnl_DSMZ_unitig_0_quiver_consensus_1225161_1226444
   KEGG R04893; MetaNetX MNXR109198

13. L-Metanephrine:oxygen oxidoreductase (deaminating) (flavin-containing), EC 1.4.3.4, 1.4.3.9
   H2O + O2 + L-Metanephrine -> H2O2 + Methanamine + 3-Methoxy-4-hydroxyphenylglycolaldehyde  (cytosol)
   Genes: gnl_DSMZ_unitig_0_quiver_consensus_1225161_1226444
   KEGG R04894; MetaNetX MNXR109199

14. 3-Hydroxykynurenamine:oxygen oxidoreductase(deaminating)(flavin-containing), EC 1.4.3.4, 1.4.3.9
   O2 + 3-Hydroxykynurenamine -> H2O2 + NH3 + Quinoline-4,8-diol  (cytosol)
   Genes: gnl_DSMZ_unitig_0_quiver_consensus_1225161_1226444
   KEGG R04907; MetaNetX MNXR94907

15. 5-Hydroxykynurenamine:oxygen oxidoreductase(deaminating)(flavin-containing), EC 1.4.3.4, 1.4.3.9
   O2 + 5-Hydroxykynurenamine -> H2O2 + NH3 + Quinoline-4,6-diol  (cytosol)
   Genes: gnl_DSMZ_unitig_0_quiver_consensus_1225161_1226444

16. didemethylcitalopram:oxygen oxidoreductase(deaminating)(flavin-containing), EC 1.4.3.4, 1.4.3.9
   H2O + O2 + Didemethylcitalopram -> H2O2 + NH3 + Citalopram aldehyde  (cytosol)
   Genes: gnl_DSMZ_unitig_0_quiver_consensus_1225161_1226444
   KEGG R08348; MetaNetX MNXR97217

17. Citalopram:oxygen oxidoreductase(deaminating)(flavin-containing), EC 1.4.3.4, 1.4.3.9
   H2O + O2 + Citalopram -> H2O2 + Citalopram aldehyde + (CH3)2NH  (cytosol)
   Genes: gnl_DSMZ_unitig_0_quiver_consensus_1225161_1226444
   KEGG R08346; MetaNetX MNXR111897

18. Demethylcitalopram:oxygen oxidoreductase(deaminating)(flavin-containing), EC 1.4.3.4, 1.4.3.9
   H2O + O2 + Demethylcitalopram -> H2O2 + Methanamine + Citalopram aldehyde  (cytosol)
   Genes: gnl_DSMZ_unitig_0_quiver_consensus_1225161_1226444
   KEGG R08347; MetaNetX MNXR111898